# Lipopolysaccharide biosynthesis - Chlamydia pecorum E58
KEGG pathway cpm00540
Organism: Chlamydia pecorum E58 (Prokaryotes > Bacteria > Chlamydiota > Chlamydia)
Derived from the reference map by orthology, which does not show that the pathway is active here.
Class: Metabolism > Glycan biosynthesis and metabolism

## KDO2-lipid A biosynthesis, Raetz pathway, LpxL-LpxM type (module M00060, partly present)
1) UDP-N-acetyl-alpha-D-glucosamine => UDP-3-O-(3-hydroxytetradecanoyl)-N-acetylglucosamine. (3R)-3-Hydroxytetradecanoyl-[acyl-carrier protein] + UDP-N-acetyl-alpha-D-glucosamine <=> Acyl-carrier protein + UDP-3-O-(3-hydroxytetradecanoyl)-N-acetylglucosamine (R04567, EC 2.3.1.129). Catalysed by UDP-N-acetylglucosamine acyltransferase: lpxA (G5S_0395).
2) UDP-3-O-(3-hydroxytetradecanoyl)-N-acetylglucosamine => UDP-3-O-(3-hydroxytetradecanoyl)-D-glucosamine. UDP-3-O-(3-hydroxytetradecanoyl)-N-acetylglucosamine + H2O <=> UDP-3-O-(3-hydroxytetradecanoyl)-D-glucosamine + Acetate (R04587, EC 3.5.1.108). Catalysed by UDP-3-O-[3-hydroxymyristoyl] N-acetylglucosamine deacetylase: lpxC (G5S_0393).
3) UDP-3-O-(3-hydroxytetradecanoyl)-D-glucosamine => UDP-2,3-bis(3-hydroxytetradecanoyl)glucosamine. UDP-3-O-(3-hydroxytetradecanoyl)-D-glucosamine + (3R)-3-Hydroxytetradecanoyl-[acyl-carrier protein] <=> UDP-2,3-bis(3-hydroxytetradecanoyl)glucosamine + Acyl-carrier protein (R04550, EC 2.3.1.191). Catalysed by UDP-3-O-[3-hydroxymyristoyl] glucosamine N-acyltransferase: lpxD (G5S_0834).
4) UDP-2,3-bis(3-hydroxytetradecanoyl)glucosamine => Lipid X. Reaction R04549. No gene is listed for this step.
5) UDP-2,3-bis(3-hydroxytetradecanoyl)glucosamine + Lipid X => Lipid A disaccharide. UDP-2,3-bis(3-hydroxytetradecanoyl)glucosamine + Lipid X <=> UDP + Lipid A disaccharide (R04606, EC 2.4.1.182). Catalysed by lipid-A-disaccharide synthase: lpxB (G5S_0069).
6) Lipid A disaccharide => 2,3,2'3'-Tetrakis(3-hydroxytetradecanoyl)-D-glucosaminyl-1,6-beta-D-glucosamine 1,4'-bisphosphate. ATP + Lipid A disaccharide <=> ADP + 2,3,2'3'-Tetrakis(3-hydroxytetradecanoyl)-D-glucosaminyl-1,6-beta-D-glucosamine 1,4'-bisphosphate (R04657, EC 2.7.1.130). Catalysed by tetraacyldisaccharide 4'-kinase: lpxK (G5S_0540).
7) 2,3,2'3'-Tetrakis(3-hydroxytetradecanoyl)-D-glucosaminyl-1,6-beta-D-glucosamine 1,4'-bisphosphate => 3-Deoxy-D-manno-octulosonyl-lipid IV(A). 2,3,2'3'-Tetrakis(3-hydroxytetradecanoyl)-D-glucosaminyl-1,6-beta-D-glucosamine 1,4'-bisphosphate + CMP-3-deoxy-D-manno-octulosonate <=> 3-Deoxy-D-manno-octulosonyl-lipid IV(A) + CMP (R04658, EC 2.4.99.12). Catalysed by 3-deoxy-D-manno-octulosonic-acid transferase: G5S_0988.
8) 3-Deoxy-D-manno-octulosonyl-lipid IV(A) => KDO2-lipid IVA. 3-Deoxy-D-manno-octulosonyl-lipid IV(A) + CMP-3-deoxy-D-manno-octulosonate <=> KDO2-lipid IVA + CMP (R05074, EC 2.4.99.13). Catalysed by 3-deoxy-D-manno-octulosonic-acid transferase: G5S_0988.
9) KDO2-lipid IVA => Lauroyl-KDO2-lipid IV(A). Dodecanoyl-[acyl-carrier protein] + KDO2-lipid IVA <=> Lauroyl-KDO2-lipid IV(A) + Acyl-carrier protein (R05146, EC 2.3.1.241). Catalysed by Kdo2-lipid IVA lauroyltransferase/acyltransferase: G5S_1049.
10) Lauroyl-KDO2-lipid IV(A) => KDO2-lipid A. Reaction R05075. No gene is listed for this step.

## Further reactions
D-Arabinose 5-phosphate => 3-Deoxy-D-manno-octulosonate 8-phosphate. 3-Deoxy-D-manno-octulosonate 8-phosphate + Orthophosphate <=> Phosphoenolpyruvate + D-Arabinose 5-phosphate + H2O (R03254, EC 2.5.1.55). Catalysed by 2-dehydro-3-deoxyphosphooctonate aldolase (KDO 8-P synthase): kdsA (G5S_0321).
3-Deoxy-D-manno-octulosonate => CMP-3-deoxy-D-manno-octulosonate. CTP + 3-Deoxy-D-manno-octulosonate <=> Diphosphate + CMP-3-deoxy-D-manno-octulosonate (R03351, EC 2.7.7.38). Catalysed by 3-deoxy-manno-octulosonate cytidylyltransferase (CMP-KDO synthetase): kdsB (G5S_0905).
Octadecanoyl-[acyl-carrier protein] + H. pylori KDO2-lipid IVA <=> Stearoyl-KDO2-lipid IVA + Acyl-carrier protein (R12193, EC 2.3.1.-). Catalysed by Kdo2-lipid IVA lauroyltransferase/acyltransferase: G5S_1049.
D-Arabinose 5-phosphate <=> D-Ribulose 5-phosphate (R01530, EC 5.3.1.13). Catalysed by arabinose-5-phosphate isomerase: G5S_0543.
3-Deoxy-D-manno-octulosonyl-lipid IV(A) + CMP-3-deoxy-D-manno-octulosonate <=> Di[3-deoxy-D-manno-octulosonyl]-lipid IV(A) + CMP (R06285, EC 2.4.99.13). Catalysed by 3-deoxy-D-manno-octulosonic-acid transferase: G5S_0988.
